One subsystem of SRR9206140.asm1 (Gibbons-Lab/2021_microbiome_course_data), a genome-scale metabolic model of an organism or community that the file does not name: 28 reactions and 31 genes.
The model file names no subsystems; reactions are grouped by the subsystem or pathway that their identifiers have in BiGG, VMH, KEGG or MetaCyc, so a group may be only a fragment of its pathway.

reaction | equation | compartment | EC | gene rule | PMID
Adenylosuccinate synthase | L-Aspartate + GTP + IMP → N6-(1,2-Dicarboxyethyl)-AMP + GDP + 2 H+ + Phosphate | cytosol | 6.3.4.4 | k141_77_15 | -
Adenylsuccinate lyase | N6-(1,2-Dicarboxyethyl)-AMP ⇌ AMP + Fumarate | cytosol | 4.3.2.2 | k141_127_35 | -
Adenylosuccinate lyase | (S)-2-[5-Amino-1-(5-phospho-D-ribosyl)imidazole-4-carboxamido]succinate ⇌ 5-Amino-1-(5-Phospho-D-ribosyl)imidazole-4-carboxamide + Fumarate | cytosol | 4.3.2.2 | k141_127_35 | -
Phosphoribosylaminoimidazolecarboxamide formyltransferase | 10-Formyltetrahydrofolate + 5-Amino-1-(5-Phospho-D-ribosyl)imidazole-4-carboxamide ⇌ 5-Formamido-1-(5-phospho-D-ribosyl)imidazole-4-carboxamide + 5,6,7,8-Tetrahydrofolate | cytosol | 2.1.2.3 | k141_112_116 or k141_79_67 | -
IMP cyclohydrolase | H2O + IMP ⇌ 5-Formamido-1-(5-phospho-D-ribosyl)imidazole-4-carboxamide | cytosol | 2.1.2.3, 3.5.4.10 | k141_112_116 or k141_79_67 | -
Phosphoribosylglycinamide formyltransferase | 10-Formyltetrahydrofolate + N1-(5-Phospho-D-ribosyl)glycinamide ⇌ N2-Formyl-N1-(5-phospho-D-ribosyl)glycinamide + H+ + 5,6,7,8-Tetrahydrofolate | cytosol | 2.1.2.2 | k141_138_69 or k141_1_22 or k141_20_37 or k141_58_28 | -
Phosphoribosylformylglycinamidine synthase | ATP + N2-Formyl-N1-(5-phospho-D-ribosyl)glycinamide + L-Glutamine + H2O → ADP + 2-(Formamido)-N1-(5-phospho-D-ribosyl)acetamidine + L-Glutamate + 2 H+ + Phosphate | cytosol | 6.3.5.3 | k141_54_82 | -
Phosphoribosylaminoimidazole synthase | ATP + 2-(Formamido)-N1-(5-phospho-D-ribosyl)acetamidine → ADP + 5-amino-1-(5-phospho-D-ribosyl)imidazole + H+ + Phosphate | cytosol | 6.3.3.1 | k141_1_22 | -
Phosphoribosylaminoimidazole carboxylase | 5-amino-1-(5-phospho-D-ribosyl)imidazole + ATP + Bicarbonate → 5-phosphoribosyl-5-carboxyaminoimidazole + ADP + H+ + Phosphate | cytosol | 6.3.4.18 | k141_137_55 or k141_20_37 | -
Phosphoribosylaminoimidazole carboxylase (mutase rxn) | 5-amino-1-(5-phospho-D-ribosyl)imidazole-4-carboxylate ⇌ 5-phosphoribosyl-5-carboxyaminoimidazole | cytosol | 5.4.99.18 | k141_137_55 | -
Fumarate dependent DHORD | (S)-Dihydroorotate + Fumarate → Orotate + Succinate | cytosol | 1.3.98.1 | k141_144_4 or k141_94_35 | -
Orotate phosphoribosyltransferase | Orotidine 5'-phosphate + Diphosphate ⇌ Orotate + 5-Phospho-alpha-D-ribose 1-diphosphate | cytosol | 2.4.2.10 | k141_112_15 | -
Glutamine phosphoribosyldiphosphate amidotransferase | L-Glutamine + H2O + 5-Phospho-alpha-D-ribose 1-diphosphate → L-Glutamate + Diphosphate + 5-Phospho-beta-D-ribosylamine | cytosol | 2.4.2.14 | k141_62_39 or k141_79_27 | -
Phosphoribosylglycinamide synthase | ATP + Glycine + 5-Phospho-beta-D-ribosylamine ⇌ ADP + N1-(5-Phospho-D-ribosyl)glycinamide + H+ + Phosphate | cytosol | 6.3.4.13 | k141_1_22 | -
GAR transformylase-T | ATP + Formate + N1-(5-Phospho-D-ribosyl)glycinamide → ADP + N2-Formyl-N1-(5-phospho-D-ribosyl)glycinamide + H+ + Phosphate | cytosol | 2.1.2.- | k141_138_69 or k141_20_37 | -
Aspartate carbamoyltransferase | L-Aspartate + Carbamoyl phosphate → N-Carbamoyl-L-aspartate + H+ + Phosphate | cytosol | 2.1.3.2 | k141_29_6 or k141_79_25 or (k141_29_6 and k141_69_31) | -
Dihydroorotase | (S)-Dihydroorotate + H2O ⇌ N-Carbamoyl-L-aspartate + H+ | cytosol | 3.5.2.3 | k141_69_31 or k141_76_72 or k141_79_25 or k141_82_121 | -
CTP synthase (glutamine) | ATP + L-Glutamine + H2O + UTP → ADP + CTP + L-Glutamate + 2 H+ + Phosphate | cytosol | 6.3.4.2 | k141_136_1 | -
Dihydoorotic acid dehydrogenase (quinone8) | (S)-Dihydroorotate + Ubiquinone-8 → Orotate + Ubiquinol-8 | cytosol | - | k141_144_5 or (k141_144_4 and k141_144_5) | -
Dihydroorotic acid (menaquinone-8) | (S)-Dihydroorotate + Menaquinone 8 → Menaquinol 8 + Orotate | cytosol | - | k141_144_4 and k141_144_5 | -
Dihydoorotic acid dehydrogenase  irreversible | (S)-Dihydroorotate + O2 → Hydrogen peroxide + Orotate | cytosol | 1.3.99.11 | k141_144_4 or (k141_144_4 and k141_144_5) | -
IMP dehydrogenase | H2O + IMP + Nicotinamide adenine dinucleotide → H+ + Nicotinamide adenine dinucleotide - reduced + Xanthosine 5'-phosphate | cytosol | 1.1.1.205 | k141_127_6 | -
GMP synthase | ATP + Ammonium + Xanthosine 5'-phosphate → AMP + GMP + 2 H+ + Diphosphate | cytosol | 6.3.5.2 | k141_24_27 or k141_83_24 | -
Guanylate kinase  GMPdATP | DATP + GMP ⇌ DADP + GDP | cytosol | 2.7.4.8 | k141_53_33 | -
GMP synthase | ATP + L-Glutamine + H2O + Xanthosine 5'-phosphate → AMP + L-Glutamate + GMP + 2 H+ + Diphosphate | cytosol | 6.3.5.2 | k141_24_27 or k141_83_24 | -
Orotidine-5'-phosphate decarboxylase | H+ + Orotidine 5'-phosphate → CO2 + UMP | cytosol | 4.1.1.23 | k141_91_6 | -
Phosphoribosylaminoimidazolesuccinocarboxamide synthase | 5-amino-1-(5-phospho-D-ribosyl)imidazole-4-carboxylate + L-Aspartate + ATP → (S)-2-[5-Amino-1-(5-phospho-D-ribosyl)imidazole-4-carboxamido]succinate + ADP + H+ + Phosphate | cytosol | 6.3.2.6 | k141_61_6 | -
YUMP synthetase | Alpha-D-Ribose 5-phosphate + Uracil ⇌ H2O + Pseudouridine 5 phosphate | cytosol | - | k141_46_48 or (k141_127_36 and k141_82_7) | -

Subsystem: Purine and Pyrimidine Biosynthesis